# Cardiolipin Biosynthesis CL(14:0/14:0/i-14:0/i-21:0) (SMP0199214)

Organism: Homo sapiens
Category: Metabolite Pathway / Metabolic

## Summary
Cardiolipin (CL) is an important component of the inner mitochondrial membrane where it constitutes about 20% of the total lipid composition. It is essential for the optimal function of numerous enzymes that are involved in mitochondrial energy metabolism (Wikipedia). Cardiolipin biosynthesis occurs mainly in the mitochondria, but there also exists an alternative synthesis route for CDP-diacylglycerol that takes place in the endoplasmic reticulum. This second route may supplement this pathway. All membrane-localized enzymes are coloured dark green in the image. First, dihydroxyacetone phosphate (or glycerone phosphate) from glycolysis is used by the cytosolic enzyme glycerol-3-phosphate dehydrogenase [NAD(+)] to synthesize sn-glycerol 3-phosphate. Second, the mitochondrial outer membrane enzyme glycerol-3-phosphate acyltransferase esterifies an acyl-group to the sn-1 position of sn-glycerol 3-phosphate to form 1-acyl-sn-glycerol 3-phosphate (lysophosphatidic acid or LPA). Third, the enzyme 1-acyl-sn-glycerol-3-phosphate acyltransferase converts LPA into phosphatidic acid (PA or 1,2-diacyl-sn-glycerol 3-phosphate) by esterifying an acyl-group to the sn-2 position of the glycerol backbone. PA is then transferred to the inner mitochondrial membrane to continue cardiolipin synthesis. Fourth, magnesium-dependent phosphatidate cytidylyltransferase catalyzes the conversion of PA into CDP-diacylglycerol. Fifth, CDP-diacylglycerol--glycerol-3-phosphate 3-phosphatidyltransferase synthesizes phosphatidylglycerophosphate (PGP). Sixth, phosphatidylglycerophosphatase and protein-tyrosine phosphatase dephosphorylates PGP to form phosphatidylglycerol (PG). Last, cardiolipin synthase catalyzes the synthesis of cardiolipin by transferring a phosphatidyl group from a second CDP-diacylglycerol to PG. It requires a divalent metal cation cofactor.

## Reactions among these elements
1. Dihydroxyacetone phosphate + NADH => Glycerol 3-phosphate + NAD; catalysed by Glycerol-3-phosphate dehydrogenase [NAD(+)], cytoplasmic (GPD1)
2. CDP-DG(14:0/14:0) + Glycerol 3-phosphate => PGP(14:0/14:0) + Cytidine monophosphate; catalysed by CDP-diacylglycerol--glycerol-3-phosphate 3-phosphatidyltransferase, mitochondrial
3. Tetradecanoyl-CoA  + Glycerol 3-phosphate => Coenzyme A + LysoPA(14:0/0:0); catalysed by Glycerol-3-phosphate acyltransferase (GPAM), glycerol-3-phosphate acyltransferase
4. LysoPA(14:0/0:0) + Tetradecanoyl-CoA  => Coenzyme A + PA(14:0/14:0); catalysed by 1-Acyl-sn-glycerol-3-phosphate acyltransferase epsilon

## Proteins
Glycerol-3-phosphate dehydrogenase [NAD(+)], cytoplasmic (GPD1, P21695); 1-Acyl-sn-glycerol-3-phosphate acyltransferase epsilon (AGPAT5, Q9NUQ2); Phosphatidate cytidylyltransferase 2 (CDS2, O95674); CDP-diacylglycerol--glycerol-3-phosphate 3-phosphatidyltransferase, mitochondrial (PGS1, Q32NB8); Phosphatidylglycerophosphatase and protein-tyrosine phosphatase 1 (PTPMT1, Q8WUK0); Cardiolipin synthase (CRLS1, Q9UJA2); Glycerol-3-phosphate acyltransferase

## Genes in the diagram
GPAM

## Metabolites
CDP-DG(14:0/14:0); CDP-DG(i-14:0/i-21:0); Coenzyme A; Cytidine monophosphate; Cytidine triphosphate; Dihydroxyacetone phosphate; Glycerol 3-phosphate; Hydrogen Ion; LysoPA(14:0/0:0); NAD; NADH; PA(14:0/14:0); PG(16:0/16:0); PGP(14:0/14:0); Phosphate; Pyrophosphate; Tetradecanoyl-CoA ; Water

## References
PMID 16678169, PMID 21173190, PMID 22409430, PMID 18238778, PMID 16460752, PMID 24549054, PMID 7772607, PMID 14702039, PMID 17974005